Thiamine metabolism in Streptococcus intermedius BA1
Subsystem of AGORA2 Streptococcus intermedius BA1, a genome-scale metabolic model of Streptococcus intermedius BA1, version 2.01. It holds 5 reactions and 8 genes.

1. tRNA uracil 4-sulfurtransferase (THII)
   Adenylyl-[ThiS protein] + S-sulfanylcysteine-[IscS protein] + NADPH <-> AMP + HS-[IscS protein] + NADP+ + Thiocarboxy-[ThiS protein]  (cytosol)
   Genes: 1248420.3.757_20.peg

2. thiazole phosphate synthesis (THZPSN)
   ATP + L-cysteine + 1-deoxy-D-xylulose 5-phosphate + L-tyrosine -> 4-Hydroxy-benzyl alcohol + 4-Methyl-5-(2-phosphoethyl)-thiazole + L-alanine + AMP + CO2 + H2O + H+ + Diphosphate  (cytosol)
   Genes: unknown gene and D593_RS05245 and unknown gene and (D593_RS05690 or DQN42_RS05875) and unknown genes
   MetaNetX MNXR69971

3. Thiamin Pyrophosphokinase (Ec 2.7.6.2) (TMDPK)
   ATP + Thiamin -> AMP + H+ + Thiamine diphosphate  (cytosol)
   Genes: D593_RS00935
   KEGG R00619; MetaNetX MNXR104886

4. thiaminase (TMN), EC 3.5.99.2
   H2O + Thiamin -> 4-Amino-5-hydroxymethyl-2-methylpyrimidine + 4-Methyl-5-(2-hydroxyethyl)-thiazole + H+  (cytosol)
   Genes: D593_RS02805
   MetaNetX MNXR5106

5. thiamine-phosphate kinase (TMPK), EC 2.7.4.16
   ATP + Thiamin monophosphate -> ADP + Thiamine diphosphate  (cytosol)
   Genes: D593_RS01120 or WP_009567897.1

Genes: 1248420.3.757_20.peg, D593_RS05245, D593_RS05690, DQN42_RS05875, D593_RS00935, D593_RS02805, D593_RS01120, WP_009567897.1